Carbon metabolism - Streptococcus porcinus
KEGG pathway spoc01200
Organism: Streptococcus porcinus (Prokaryotes > Bacteria > Bacilli > Streptococcus)
Genes are placed on KEGG's reference pathway by orthology. The organism may not use every step.
Class: Pathway map

Glycolysis (Embden-Meyerhof pathway), glucose => pyruvate (module M00001, complete in this genome)
Step 1: alpha-D-Glucose => alpha-D-Glucose 6-phosphate. ATP + alpha-D-Glucose <=> ADP + alpha-D-Glucose 6-phosphate (R01786, EC 2.7.1.2). Catalysed by glucokinase: glkA (NCTC10925_00532).
Step 2: alpha-D-Glucose 6-phosphate <=> D-Fructose 6-phosphate (R13199, EC 5.3.1.9). Catalysed by glucose-6-phosphate isomerase: pgi (NCTC10925_01806).
Step 3: D-Fructose 6-phosphate => D-Fructose 1,6-bisphosphate. ATP + D-Fructose 6-phosphate <=> ADP + D-Fructose 1,6-bisphosphate (R00756, EC 2.7.1.11). Catalysed by 6-phosphofructokinase 1: pfkA (NCTC10925_00860).
Step 4: D-Fructose 1,6-bisphosphate <=> Glycerone phosphate + D-Glyceraldehyde 3-phosphate (R01068, EC 4.1.2.13). Catalysed by fructose-bisphosphate aldolase, class II: fba_1 (NCTC10925_00209), fba_2 (NCTC10925_00394).
Step 5: Glycerone phosphate <=> D-Glyceraldehyde 3-phosphate. D-Glyceraldehyde 3-phosphate <=> Glycerone phosphate (R01015, EC 5.3.1.1). Catalysed by triosephosphate isomerase (TIM): NCTC10925_00210, tpiA (NCTC10925_01241).
Step 6: D-Glyceraldehyde 3-phosphate <=> 3-Phospho-D-glyceroyl phosphate. D-Glyceraldehyde 3-phosphate + Orthophosphate + NAD+ <=> 3-Phospho-D-glyceroyl phosphate + NADH + H+ (R01061, EC 1.2.1.12). Catalysed by glyceraldehyde 3-phosphate dehydrogenase (phosphorylating): gapA (NCTC10925_01749).
Step 7: 3-Phospho-D-glyceroyl phosphate <=> 3-Phospho-D-glycerate. ATP + 3-Phospho-D-glycerate <=> ADP + 3-Phospho-D-glyceroyl phosphate (R01512, EC 2.7.2.3). Catalysed by phosphoglycerate kinase: pgk (NCTC10925_01747).
Step 8: 3-Phospho-D-glycerate <=> 2-Phospho-D-glycerate. 2-Phospho-D-glycerate <=> 3-Phospho-D-glycerate (R01518, EC 5.4.2.11). Catalysed by 2,3-bisphosphoglycerate-dependent phosphoglycerate mutase: gpmA_1 (NCTC10925_00567).
Step 9: 2-Phospho-D-glycerate <=> Phosphoenolpyruvate. 2-Phospho-D-glycerate <=> Phosphoenolpyruvate + H2O (R00658, EC 4.2.1.11). Catalysed by enolase 1/2/3: eno (NCTC10925_01186).
Step 10: Phosphoenolpyruvate => Pyruvate. ATP + Pyruvate <=> ADP + Phosphoenolpyruvate (R00200, EC 2.7.1.40). Catalysed by pyruvate kinase: pyk (NCTC10925_00861).

Pentose phosphate pathway, non-oxidative phase, fructose-6P => ribose-5P (module M00007, complete in this genome)
Step 1: D-Fructose 6-phosphate + D-Glyceraldehyde 3-phosphate <=> D-Erythrose 4-phosphate + D-Xylulose 5-phosphate (R01067, EC 2.2.1.1). Catalysed by transketolase: tkt (NCTC10925_01551).
Step 2: D-Erythrose 4-phosphate + D-Fructose 6-phosphate <=> Sedoheptulose 7-phosphate + D-Glyceraldehyde 3-phosphate. Sedoheptulose 7-phosphate + D-Glyceraldehyde 3-phosphate <=> D-Erythrose 4-phosphate + D-Fructose 6-phosphate (R08575, EC 2.2.1.2). Catalysed by transaldolase: mipB (NCTC10925_00195), tal_1 (NCTC10925_00339), tal_2 (NCTC10925_01552).
Step 3: Sedoheptulose 7-phosphate + D-Glyceraldehyde 3-phosphate <=> D-Ribose 5-phosphate + D-Xylulose 5-phosphate (R01641, EC 2.2.1.1). Catalysed by transketolase: tkt.
Step 4: D-Xylulose 5-phosphate <=> D-Ribulose 5-phosphate. D-Ribulose 5-phosphate <=> D-Xylulose 5-phosphate (R01529, EC 5.1.3.1). Catalysed by ribulose-phosphate 3-epimerase: rpe_1 (NCTC10925_00224), rpe_2 (NCTC10925_01758).
Step 5: D-Ribulose 5-phosphate <=> D-Ribose 5-phosphate. D-Ribose 5-phosphate <=> D-Ribulose 5-phosphate (R01056, EC 5.3.1.6). Catalysed by ribose 5-phosphate isomerase A: rpiA (NCTC10925_00812).

Serine biosynthesis, glycerate-3P => serine (module M00020, complete in this genome)
Step 1: 3-Phospho-D-glycerate => 3-Phosphonooxypyruvate. 3-Phospho-D-glycerate + NAD+ <=> 3-Phosphonooxypyruvate + NADH + H+ (R01513, EC 1.1.1.95). Catalysed by D-3-phosphoglycerate dehydrogenase / 2-oxoglutarate reductase: serA (NCTC10925_01402).
Step 2: 3-Phosphonooxypyruvate => O-Phospho-L-serine. O-Phospho-L-serine + 2-Oxoglutarate <=> 3-Phosphonooxypyruvate + L-Glutamate (R04173, EC 2.6.1.52). Catalysed by phosphoserine aminotransferase: serC (NCTC10925_01404).
Step 3: O-Phospho-L-serine => L-Serine. O-Phospho-L-serine + H2O <=> L-Serine + Orthophosphate (R00582, EC 3.1.3.3). Catalysed by phosphoserine phosphatase: serB (NCTC10925_01189).

Cysteine biosynthesis, serine => cysteine (module M00021, complete in this genome)
Step 1: L-Serine => O-Acetyl-L-serine. L-Serine + Acetyl-CoA <=> O-Acetyl-L-serine + CoA (R00586, EC 2.3.1.30). Catalysed by serine O-acetyltransferase: cysE (NCTC10925_00342).
Step 2: O-Acetyl-L-serine + Hydrogen sulfide => L-Cysteine. O-Acetyl-L-serine + Hydrogen sulfide <=> L-Cysteine + Acetate (R00897, EC 2.5.1.47). Catalysed by cysteine synthase: cysK (NCTC10925_01510).

Phosphate acetyltransferase-acetate kinase pathway, acetyl-CoA => acetate (module M00579, complete in this genome)
Step 1: Acetyl-CoA <=> Acetyl phosphate. Acetyl-CoA + Orthophosphate <=> CoA + Acetyl phosphate (R00230, EC 2.3.1.8). Catalysed by phosphate acetyltransferase: pta_2 (NCTC10925_00995).
Step 2: Acetyl phosphate <=> Acetate. ATP + Acetate <=> ADP + Acetyl phosphate (R00315, EC 2.7.2.1). Catalysed by acetate kinase: ackA (NCTC10925_00149).

Semi-phosphorylative Entner-Doudoroff pathway, gluconate => glycerate-3P (module M00308, partly present)
Step 1: D-Gluconic acid => 2-Dehydro-3-deoxy-D-gluconate. Reaction R01538. No gene is listed for this step.
Step 2: 2-Dehydro-3-deoxy-D-gluconate => 2-Dehydro-3-deoxy-6-phospho-D-gluconate. ATP + 2-Dehydro-3-deoxy-D-gluconate <=> ADP + 2-Dehydro-3-deoxy-6-phospho-D-gluconate (R01541, EC 2.7.1.45). Catalysed by 2-dehydro-3-deoxygluconokinase: iolC (NCTC10925_00619).
Step 3: 2-Dehydro-3-deoxy-6-phospho-D-gluconate <=> D-Glyceraldehyde 3-phosphate + Pyruvate (R05605, EC 4.1.2.14). Catalysed by 2-dehydro-3-deoxyphosphogluconate aldolase / (4S)-4-hydroxy-2-oxoglutarate aldolase: dgoA (NCTC10925_00622).
Step 4: D-Glyceraldehyde 3-phosphate <=> 3-Phospho-D-glyceroyl phosphate. Reaction R01061 (gapA), as in step 6 of module M00001.
Step 5: 3-Phospho-D-glyceroyl phosphate <=> 3-Phospho-D-glycerate. Reaction R01512 (pgk), as in step 7 of module M00001.

C4-dicarboxylic acid cycle, phosphoenolpyruvate carboxykinase type (module M00170, partly present)
Step 1: Phosphoenolpyruvate => Oxaloacetate. Orthophosphate + Oxaloacetate <=> H2O + Phosphoenolpyruvate + CO2 (R00345, EC 4.1.1.31). Catalysed by phosphoenolpyruvate carboxylase: ppc (NCTC10925_01244).
Step 2: Oxaloacetate <=> L-Aspartate. Reaction R00355. No gene is listed for this step.
Step 3: L-Aspartate <=> Oxaloacetate. Reaction R00355. No gene is listed for this step.
Step 4: Oxaloacetate => Phosphoenolpyruvate. ATP + Oxaloacetate <=> ADP + Phosphoenolpyruvate + CO2 (R00341, EC 4.1.1.49). Catalysed by phosphoenolpyruvate carboxykinase (ATP): NCTC10925_01690.

Further reactions
- Acetyl-CoA => Malonyl-CoA. ATP + Acetyl-CoA + HCO3- <=> ADP + Orthophosphate + Malonyl-CoA (R00742, EC 6.4.1.2). Catalysed by acetyl-CoA carboxylase, biotin carboxylase subunit: accC (NCTC10925_01608); acetyl-CoA carboxylase carboxyl transferase subunit alpha: accA (NCTC10925_01606); acetyl-CoA carboxylase carboxyl transferase subunit beta: accD (NCTC10925_01607); acetyl-CoA carboxylase biotin carboxyl carrier protein: fabE (NCTC10925_01610).
- D-Erythrose 4-phosphate + Glycerone phosphate => Sedoheptulose 1,7-bisphosphate. Sedoheptulose 1,7-bisphosphate <=> Glycerone phosphate + D-Erythrose 4-phosphate (R01829, EC 4.1.2.13). Catalysed by fructose-bisphosphate aldolase, class II: fba_1, fba_2.
- Pyruvate => Phosphoenolpyruvate. ATP + Pyruvate + Orthophosphate <=> AMP + Phosphoenolpyruvate + Diphosphate (R00206, EC 2.7.9.1). Catalysed by pyruvate, orthophosphate dikinase: ppdK (NCTC10925_01634).
- Glycine => L-Serine. 5,10-Methylenetetrahydrofolate + Glycine + H2O <=> Tetrahydrofolate + L-Serine (R00945, EC 2.1.2.1). Catalysed by glycine hydroxymethyltransferase: glyA (NCTC10925_00979).
- Glycine => Ammonia. Glycine + Tetrahydrofolate + NAD+ <=> 5,10-Methylenetetrahydrofolate + Ammonia + CO2 + NADH + H+ (R01221, EC 1.4.1.27). Catalysed by dihydrolipoyl dehydrogenase: lpd (NCTC10925_00398), NCTC10925_00772.
- D-Glucono-1,5-lactone 6-phosphate => 6-Phospho-D-gluconate. D-Glucono-1,5-lactone 6-phosphate + H2O <=> 6-Phospho-D-gluconate (R02035, EC 3.1.1.31). Catalysed by 6-phosphogluconolactonase: NCTC10925_00755.
- (S)-Malate <=> Pyruvate. (S)-Malate + NAD+ <=> Pyruvate + CO2 + NADH + H+ (R00214, EC 1.1.1.38). Catalysed by malate dehydrogenase (oxaloacetate-decarboxylating): maeB (NCTC10925_01013).
- Formate + Tetrahydrofolate => 10-Formyltetrahydrofolate. Tetrahydrofolate + Formate + ATP <=> ADP + Orthophosphate + 10-Formyltetrahydrofolate (R00943, EC 6.3.4.3). Catalysed by formate--tetrahydrofolate ligase: fhs1 (NCTC10925_00921), fhs (NCTC10925_01267).
- 10-Formyltetrahydrofolate => 5,10-Methenyltetrahydrofolate. 5,10-Methenyltetrahydrofolate + H2O <=> 10-Formyltetrahydrofolate + H+ (R01655, EC 3.5.4.9). Catalysed by methylenetetrahydrofolate dehydrogenase (NADP+) / methenyltetrahydrofolate cyclohydrolase: folD (NCTC10925_00551); methenyltetrahydrofolate cyclohydrolase: fchA (NCTC10925_01268).
- 5,10-Methenyltetrahydrofolate => 5,10-Methylenetetrahydrofolate. 5,10-Methylenetetrahydrofolate + NADP+ <=> 5,10-Methenyltetrahydrofolate + NADPH (R01220, EC 1.5.1.5). Catalysed by methylenetetrahydrofolate dehydrogenase (NADP+) / methenyltetrahydrofolate cyclohydrolase: folD.
- D-arabino-Hex-3-ulose 6-phosphate <=> D-Fructose 6-phosphate (R05339, EC 5.3.1.27). Catalysed by 6-phospho-3-hexuloisomerase: hxlB (NCTC10925_00226).
- Dihydrolipoylprotein => Lipoylprotein. Dihydrolipoylprotein + NAD+ <=> Lipoylprotein + NADH + H+ (R03815, EC 1.8.1.4). Catalysed by dihydrolipoyl dehydrogenase: lpd, NCTC10925_00772.
- D-Ribose 5-phosphate <=> 5-Phospho-alpha-D-ribose 1-diphosphate. ATP + D-Ribose 5-phosphate <=> AMP + 5-Phospho-alpha-D-ribose 1-diphosphate (R01049, EC 2.7.6.1). Catalysed by ribose-phosphate pyrophosphokinase: prs (NCTC10925_00053), prsA2 (NCTC10925_01000).
- Pyruvate => Acetyl-CoA. Pyruvate + CoA + NAD+ <=> Acetyl-CoA + CO2 + NADH + H+ (R00209, EC 1.2.1.104). Catalysed by pyruvate dehydrogenase E1 component subunit alpha: acoA_1 (NCTC10925_00395), acoA_2 (NCTC10925_00769); pyruvate dehydrogenase E1 component subunit beta: pdhB (NCTC10925_00396), bfmBAB (NCTC10925_00770); dihydrolipoyl dehydrogenase: lpd, NCTC10925_00772; pyruvate dehydrogenase E2 component (dihydrolipoyllysine-residue acetyltransferase): acoC (NCTC10925_00397), pdhC (NCTC10925_00771).
- (S)-3-Hydroxybutanoyl-CoA <=> Acetoacetyl-CoA. (S)-3-Hydroxybutanoyl-CoA + NADP+ <=> Acetoacetyl-CoA + NADPH + H+ (R01976, EC 1.1.1.157). Catalysed by 3-hydroxybutyryl-CoA dehydrogenase: paaH (NCTC10925_01637).
- D-Glyceraldehyde 3-phosphate => 3-Phospho-D-glycerate. D-Glyceraldehyde 3-phosphate + NADP+ + H2O <=> 3-Phospho-D-glycerate + NADPH + H+ (R01058, EC 1.2.1.9). Catalysed by glyceraldehyde-3-phosphate dehydrogenase (NADP+): gapN (NCTC10925_00607).
- 2-Oxoglutarate => Succinyl-CoA. 2-Oxoglutarate + CoA + NAD+ <=> Succinyl-CoA + CO2 + NADH + H+ (R08549, EC 1.2.1.105). Catalysed by dihydrolipoyl dehydrogenase: lpd, NCTC10925_00772.
- alpha-D-Glucose 6-phosphate <=> beta-D-Fructose 6-phosphate (R02740, EC 5.3.1.9). Catalysed by glucose-6-phosphate isomerase: pgi.
- L-Serine => Ammonia + Pyruvate. L-Serine <=> Pyruvate + Ammonia (R00220, EC 4.3.1.17). Catalysed by L-serine dehydratase: sdhB (NCTC10925_01918), sdhA (NCTC10925_01919).
- Ammonia => Carbamoyl phosphate. ATP + Ammonia + HCO3- <=> ADP + Carbamoyl phosphate + H2O (R00150, EC 2.7.2.2). Catalysed by carbamate kinase: arcC1_1 (NCTC10925_00508), arcC1_2 (NCTC10925_01764).

Modules complete in this genome
- Serine biosynthesis, glycerate-3P => serine (M00020)
- Cysteine biosynthesis, serine => cysteine (M00021)
- Glycolysis, core module involving three-carbon compounds (M00002)
- PRPP biosynthesis, ribose-5P => PRPP (M00005)
- Glycolysis (Embden-Meyerhof pathway), glucose => pyruvate (M00001)
- Pentose phosphate pathway, non-oxidative phase, fructose-6P => ribose-5P (M00007)
- Phosphate acetyltransferase-acetate kinase pathway, acetyl-CoA => acetate (M00579)
- Pyruvate oxidation, pyruvate => acetyl-CoA (M00307)
